One subsystem of Sphingomonas_sp_MAG_01_testmultiplegenomes (TheMEMOLab/SalmonMicrobialGenomeAtlas_SMGA), a genome-scale metabolic model of an organism or community that the file does not name: 4 reactions and 4 genes.
The model file names no subsystems; reactions are grouped by the subsystem or pathway that their identifiers have in BiGG, VMH, KEGG or MetaCyc, so a group may be only a fragment of its pathway.

1. GTP 7 8 8 9 dihydrolase, EC 3.5.4.16
   H2O + GTP -> H+ + Formate + 2-Amino-4-hydroxy-6-(erythro-1,2,3-trihydroxypropyl)dihydropteridine triphosphate  (cytosol)
   Genes: Sphingomonas_sp._MAG_01__testmultiplegenomes.RAST.CDS.1491

2. 1 4 dihydroxy 2 naphthoate octaprenyltransferase, EC 2.5.1.74
   1,4-Dihydroxy-2-naphthoate + All-trans-Octaprenyl diphosphate -> Diphosphate + CO2 + 2-Demethylmenaquinol 8  (cytosol)
   Genes: unknown gene

3. 5 demethylubiquinone 8 methyltransferase, EC 2.1.1.64
   S-Adenosyl-L-methionine + 2-Octaprenyl-3-methyl-5-hydroxy-6-methoxy-1,4-benzoquinol <-> H+ + S-Adenosyl-L-homocysteine + Ubiquinol-8  (cytosol)
   Genes: Sphingomonas_sp._MAG_01__testmultiplegenomes.RAST.CDS.1930

4. 2 OCTAPRENYL METHOXY BENZOQ METH RXNc, EC 2.1.1.201
   S-Adenosyl-L-methionine + 2-Octaprenyl-6-methoxy-1,4-benzoquinol <-> H+ + S-Adenosyl-L-homocysteine + 2-Octaprenyl-3-methyl-6-methoxy- 1,4-benzoquinol  (cytosol)
   Genes: Sphingomonas_sp._MAG_01__testmultiplegenomes.RAST.CDS.3694 or Sphingomonas_sp._MAG_01__testmultiplegenomes.RAST.CDS.3676

Genes: Sphingomonas_sp._MAG_01__testmultiplegenomes.RAST.CDS.1491, Sphingomonas_sp._MAG_01__testmultiplegenomes.RAST.CDS.1930, Sphingomonas_sp._MAG_01__testmultiplegenomes.RAST.CDS.3694, Sphingomonas_sp._MAG_01__testmultiplegenomes.RAST.CDS.3676

Subsystem: superpathway of chorismate metabolism